Aminosugar metabolism in an organism or community that the file does not name
Subsystem of iCHO3K_cho_prod_generic_unblocked (LewisLabUCSD/iCHO3K), a genome-scale metabolic model of an organism or community that the file does not name. It holds 22 reactions and 24 genes.
The model file names no subsystems; reactions are grouped by the subsystem or pathway that their identifiers have in BiGG, VMH, KEGG or MetaCyc, so a group may be only a fragment of its pathway.

reaction | equation | compartment | EC | gene rule | PMID
r0113: UDP-N-acetyl-D-glucosamine 2-epimerase (ER) | h2o + udp-n-acetyl-d-glucosamine → n-acetyl-d-mannosamine + H+ + udp c9h11n2o12p2 | endoplasmic reticulum | 3.2.1.183, 5.1.3.14, 5.1.3.7 | 100689450 | -
r1374: chitinase | 2 chtn c + h2o → 3 chitobiose | extracellular space | - | 100750633 or 100750757 | -
r1375: Transport reaction | chitobiose [extracellular space] → chitobiose [lysosome] | several | - | - | -
r0013: beta-N-acetylhexosaminidase | chitobiose + h2o → 2 n-acetyl-d-glucosamine | lysosome | 3.2.1.52 | (100750552 and 100756663) or (100750552 and 100766960) or (100750552 and 100756951) | -
ACGALK: N-acetylgalactosamine kinase | n-acetyl-d-galactosamine + atp c10h12n5o13p3 → n-acetyl-d-galactosamine 1-phosphate + adp c10h12n5o10p2 + H+ | cytosol | 2.7.1.157, 2.7.1.162 | 100752083 | -
UAGALDP: UDP-N-acetylgalactosamine diphosphorylase | n-acetyl-d-galactosamine 1-phosphate + H+ + Uridine 5'-triphosphate → diphosphate + udp-n-acetyl-d-galactosamine | cytosol | 2.7.7.83 | 100768154 or 100771350 | -
ACGALK2: N-acetylgalactosamine kinase (ITP) | n-acetyl-d-galactosamine + itp c10h11n4o14p3 → n-acetyl-d-galactosamine 1-phosphate + H+ + idp c10h11n4o11p2 | cytosol | - | 100752083 | -
ACNAM9PL: N-Acetylneuraminate 9-phosphate pyruvate-lyase (pyruvate-phosphorylating) | n-acetyl-d-mannosamine 6-phosphate + h2o + phosphoenolpyruvate → n-acetylneuraminate 9-phosphate + phosphate | cytosol | 2.5.1.57 | 100767837 | -
ACNAMPH: N-Acetylneuraminate 9-phosphate phosphohydrolase | n-acetylneuraminate 9-phosphate + h2o → n-acetylneuraminate + phosphate | cytosol | 3.1.3.29 | 100764540 | -
CMPSAS: CMP sialic acid synthase | n-acetylneuraminate + ctp c9h12n3o14p3 → cmp-n-acetylneuraminate + diphosphate | cytosol | - | 100773134 | -
ACNAM9PL2: N-Acetylneuraminate 9-phosphate pyruvate-lyase (pyruvate-phosphorylating) | h2o + d-mannose 6-phosphate + phosphoenolpyruvate → 2-keto-3-deoxy-d-glycero-d-galactononic acid 9-phosphate + phosphate | cytosol | - | 100767837 | -
KDNH: 2-keto-3deoxy-D-glycero-D-galactononic acid phosphohydrolase | h2o + 2-keto-3-deoxy-d-glycero-d-galactononic acid 9-phosphate → 2-keto-3-deoxy-d-glycero-d-galactononic acid + phosphate | cytosol | - | - | -
CHTNASE: chitinase | chtn c + 2 h2o → 3 n-acetyl-d-glucosamine | cytosol | - | 100750757 or 100760661 | -
ACGAM2E: N-acetylglucosamine 2-epimerase | n-acetyl-d-glucosamine ⇌ n-acetyl-d-mannosamine | cytosol | 5.1.3.8 | 100753186 or 100768545 | -
CHTNASEe: chitinase, extracellular | chtn c + 2 h2o → 3 n-acetyl-d-glucosamine | extracellular space | - | 100750757 or 100760661 | -
CMPSASn: CMP sialic acid synthase, nuclear | n-acetylneuraminate + ctp c9h12n3o14p3 → cmp-n-acetylneuraminate + diphosphate | nucleus | 2.7.7.43 | 100773134 | -
HEX10: hexokinase (D-glucosamine:ATP) | atp c10h12n5o13p3 + d-glucosamine → adp c10h12n5o10p2 + d-glucosamine 6-phosphate + H+ | cytosol | 2.7.1.1, 2.7.1.8 | 100763110 or 100765413 or 100772205 or 100765901 or 100765703 | -
ACGAM6PSi: N-acetylglucosamine-6-phosphate synthase | acetyl-coa + d-glucosamine 6-phosphate → n-acetyl-d-glucosamine 6-phosphate + CoA + H+ | cytosol | - | 100761974 | -
HMR_4124: UDP-D-Glucuronate Carboxy-Lyase (UDP-D-Xylose-Forming) | H+ + udp-d-glucuronate → co2 + udp-d-xylose | endoplasmic reticulum | - | 100763471 | -
r0363: Glycolysis / Glyconeogenesis EC:2.7.1.1 | itp c10h11n4o14p3 + d-glucosamine → H+ + idp c10h11n4o11p2 + d-glucosamine 6-phosphate | cytosol | 2.7.1.1 | 100765413 or 100772205 or 100765901 | -
r0364: Glycolysis / Glyconeogenesis EC:2.7.1.1 | datp c10h12n5o12p3 + d-glucosamine → H+ + dadp c10h12n5o9p2 + d-glucosamine 6-phosphate | cytosol | 2.7.1.1 | 100765413 or 100772205 or 100765901 | -
r0782: GDP-L-fucose:NADP+ 4-oxidoreductase (3,5-epimerizing) Fructose and mannose metabolism EC:1.1.1.271 | H+ + NADH + gdp-4-dehydro-6-deoxy-d-mannose → NAD+ + gdp-l-fucose | cytosol | 1.1.1.271 | 100689348 | -